Porphyrin and chlorophyll metabolism in Oscillibacter sp. CAG:155
Subsystem of 1262910.0 (lanl/friendlyNets), a genome-scale metabolic model of Oscillibacter sp. CAG:155. It holds 14 reactions and 1 gene.
The model file names no subsystems; reactions are grouped by the subsystem or pathway that their identifiers have in BiGG, VMH, KEGG or MetaCyc, so a group may be only a fragment of its pathway.

1. L-Glutamate:tRNA(Glu) ligase (AMP-forming), EC 6.1.1.17, 6.1.1.24
   tRNA-Glu + ATP + L-Glutamate → L-Glutamyl-tRNA-Glu + PPi + AMP + H+  (cytosol)
   Genes: CDC71185.1 or CDC71185.1

2. 5-aminolevulinate hydro-lyase (adding 5-aminolevulinate and cyclizing; porphobilinogen-forming), EC 4.2.1.24
   2 5-Aminolevulinate → 2 H2O + H+ + Porphobilinogen  (cytosol)

3. porphobilinogen:(4-[2-carboxyethyl]-3-[carboxymethyl]pyrrol-2-yl)methyltransferase (hydrolysing), EC 2.5.1.61, 4.3.1.8
   4 Porphobilinogen + H2O → Hydroxymethylbilane + 4 NH3  (cytosol)

4. Hydroxymethylbilane hydro-lyase(cyclizing), EC 4.2.1.75
   Hydroxymethylbilane → UroporphyrinogenIII + H2O  (cytosol)

5. S-Adenosyl-L-methionine:uroporphyrin-III C-methyltransferase, EC 2.1.1.107
   2 S-Adenosyl-L-methionine + UroporphyrinogenIII → 2 S-Adenosyl-homocysteine + H+ + Precorrin 2  (cytosol)

6. S-Adenosyl-L-methionine:uroporphyrin-III C-methyltransferase, EC 1.3.1.76
   Precorrin 2 + NAD → Sirohydrochlorin + NADH + 2 H+  (cytosol)

7. S-Adenosyl-L-methionine:uroporphyrin-III C-methyltransferase, EC 4.99.1.4
   Sirohydrochlorin + Fe2+ → 2 H+ + Siroheme  (cytosol)

8. ATP:cobinamide Cobeta-adenosyltransferase, EC 2.5.1.17
   ATP + H+ + Cobinamide → Triphosphate + Adenosyl cobinamide  (cytosol)

9. Adenosyl cobinamide kinase, EC 2.7.1.156
   Adenosyl cobinamide + ATP → Adenosyl cobinamide phosphate + ADP + H+  (cytosol)

10. Adenosyl cobinamide phosphate guanyltransferase, EC 2.7.7.62
   GTP + Adenosyl cobinamide phosphate → Adenosylcobinamide-GDP + PPi + H+  (cytosol)

11. Adenosylcobalamin 5'-phosphate synthase, EC 2.7.8.26
   alpha-Ribazole + Adenosylcobinamide-GDP → H+ + GMP + Calomide  (cytosol)

12. Nicotinate-nucleotide:dimethylbenzimidazole phospho-D-ribosyltransferase, EC 2.4.2.21
   Nicotinate ribonucleotide + Dimethylbenzimidazole → H+ + Niacin + alpha-Ribazole 5'-phosphate  (cytosol)

13. alpha-ribazole 5-phosphate phosphatase, EC 3.1.3.73
   alpha-Ribazole 5'-phosphate + H2O → alpha-Ribazole + Phosphate  (cytosol)

14. 7(1)-hydroxychlorophyll-a:NAD+ oxidoreductase, EC 1.1.1.294
   NAD + 7(1)-Hydroxychlorophyll a → NADH + H+ + Chlorophyll b  (cytosol)